Cardiolipin Biosynthesis CL(a-13:0/a-15:0/i-19:0/a-25:0) (SMP0044204, PW045108)

Organism: Homo sapiens
Category: Disease

Summary:
Cardiolipin (CL) is an important component of the inner mitochondrial membrane where it constitutes about 20% of the total lipid composition. It is essential for the optimal function of numerous enzymes that are involved in mitochondrial energy metabolism. (Wikipedia) Cardiolipin biosynthesis occurs mainly in the mitochondria, but there also exists an alternative synthesis route for CDP-diacylglycerol that takes place in the endoplasmic reticulum. This second route may supplement this pathway. All membrane-localized enzymes are coloured dark green in the image. First, dihydroxyacetone phosphate (or glycerone phosphate) from glycolysis is used by the cytosolic enzyme glycerol-3-phosphate dehydrogenase [NAD(+)] to synthesize sn-glycerol 3-phosphate. Second, the mitochondrial outer membrane enzyme glycerol-3-phosphate acyltransferase esterifies an acyl-group to the sn-1 position of sn-glycerol 3-phosphate to form 1-acyl-sn-glycerol 3-phosphate (lysophosphatidic acid or LPA). Third, the enzyme 1-acyl-sn-glycerol-3-phosphate acyltransferase converts LPA into phosphatidic acid (PA or 1,2-diacyl-sn-glycerol 3-phosphate) by esterifying an acyl-group to the sn-2 position of the glycerol backbone. PA is then transferred to the inner mitochondrial membrane to continue cardiolipin synthesis. Fourth, magnesium-dependent phosphatidate cytidylyltransferase catalyzes the conversion of PA into CDP-diacylglycerol. Fifth, CDP-diacylglycerol--glycerol-3-phosphate 3-phosphatidyltransferase synthesizes phosphatidylglycerophosphate (PGP). Sixth, phosphatidylglycerophosphatase and protein-tyrosine phosphatase dephosphorylates PGP to form phosphatidylglycerol (PG). Last, cardiolipin synthase catalyzes the synthesis of cardiolipin by transferring a phosphatidyl group from a second CDP-diacylglycerol to PG. It requires a divalent metal cation cofactor. Newly synthesized cardiolipins undergo remodeling, a process carried out by the enzyme tafazzin. A mutated tafazzin gene disrupts this post-synthetic remodeling and causes Barth syndrome (BTHS), an X-linked human disease (PMID: 16973164). BTHS patients seem to lack acyl specificity and consequently, many potential cardiolipin species can exist (PMID: 16226238).

Reactions and transport:
1. NADH + Dihydroxyacetone phosphate + Hydrogen Ion => NAD + Glycerol 3-phosphate; catalysed by Glycerol-3-phosphate dehydrogenase [NAD(+)], cytoplasmic (GPD1)
2. Anteisotridecanoyl-CoA + Glycerol 3-phosphate => Coenzyme A + LPA(a-13:0/0:0); catalysed by Glycerol-3-phosphate acyltransferase 1, mitochondrial (GPAM)
3. Anteisopentadecanoyl-CoA + LPA(a-13:0/0:0) => Coenzyme A + PA(a-13:0/a-15:0); catalysed by 1-acyl-sn-glycerol-3-phosphate acyltransferase epsilon (AGPAT5)
4. Cytidine triphosphate + PA(a-13:0/a-15:0) => CDP-DG(a-13:0/a-15:0) + Pyrophosphate; catalysed by Phosphatidate cytidylyltransferase 2 (CDS2); EC 2.7.7.41
5. CDP-DG(a-13:0/a-15:0) + Glycerol 3-phosphate => Cytidine monophosphate + PGP(a-13:0/a-15:0); catalysed by CDP-diacylglycerol--glycerol-3-phosphate 3-phosphatidyltransferase, mitochondrial (PGS1); EC 2.7.8.5
6. Water + PGP(a-13:0/a-15:0) => PG(a-13:0/a-15:0) + Phosphate; catalysed by Phosphatidylglycerophosphatase and protein-tyrosine phosphatase 1 (PTPMT1)
7. PG(a-13:0/a-15:0) + CDP-DG(i-19:0/a-25:0) => Cytidine monophosphate + CL(a-13:0/a-15:0/i-19:0/a-25:0); catalysed by Cardiolipin synthase (CRLS1)

Linked pathways:
Glycolysis via Dihydroxyacetone phosphate

Proteins:
Phosphatidate cytidylyltransferase 2 (CDS2, O95674); Cardiolipin synthase (CRLS1, Q9UJA2); CDP-diacylglycerol--glycerol-3-phosphate 3-phosphatidyltransferase, mitochondrial (PGS1, Q32NB8); Glycerol-3-phosphate acyltransferase 1, mitochondrial (GPAM, Q9HCL2); Glycerol-3-phosphate dehydrogenase [NAD(+)], cytoplasmic (GPD1, P21695); Phosphatidylglycerophosphatase and protein-tyrosine phosphatase 1 (PTPMT1, Q8WUK0); 1-acyl-sn-glycerol-3-phosphate acyltransferase epsilon (AGPAT5, Q9NUQ2)

Metabolites:
Anteisopentadecanoyl-CoA; Anteisotridecanoyl-CoA; CDP-DG(a-13:0/a-15:0); CDP-DG(i-19:0/a-25:0); CL(a-13:0/a-15:0/i-19:0/a-25:0); Coenzyme A; Cytidine monophosphate; Cytidine triphosphate; Dihydroxyacetone phosphate; Glycerol 3-phosphate; Hydrogen Ion; LPA(a-13:0/0:0); NAD; NADH; PA(a-13:0/a-15:0); PG(a-13:0/a-15:0); PGP(a-13:0/a-15:0); Phosphate; Pyrophosphate; Water

References:
PMID 16678169, PMID 21173190, PMID 22409430, PMID 18238778, PMID 16460752, PMID 24549054, PMID 7772607, PMID 14702039, PMID 17974005